Cutibacterium_4 (cgj-tang/MAMBO_MCMC_run): Glycolysis / Gluconeogenesis
Organism: an organism or community that the file does not name
17 reactions and 24 genes.
The model file names no subsystems; reactions are grouped by the subsystem or pathway that their identifiers have in BiGG, VMH, KEGG or MetaCyc, so a group may be only a fragment of its pathway.

1. 2-Phospho-D-glycerate hydro-lyase, EC 4.2.1.11
   2-Phospho-D-glycerate <-> H2O + Phosphoenolpyruvate  (cytosol_0)
   Genes: kb|g.2938.peg.337

2. ATP:pyruvate O2-phosphotransferase, EC 2.7.1.40
   ATP + Pyruvate <-> ADP + Phosphoenolpyruvate  (cytosol_0)
   Genes: kb|g.2938.peg.1459

3. Arbutin 6-phosphate glucohydrolase, EC 3.2.1.86
   H2O + Arbutin-6P -> Quinol + beta-D-Glucose 6-phosphate  (cytosol_0)
   Genes: kb|g.2938.peg.976

4. beta-D-Glucose 6-phosphate ketol-isomerase, EC 5.3.1.9
   beta-D-Glucose 6-phosphate <-> D-fructose-6-phosphate  (cytosol_0)
   Genes: kb|g.2938.peg.166

5. alpha-D-Glucose 6-phosphate ketol-isomerase, EC 5.1.3.15, 5.3.1.9
   D-glucose-6-phosphate <-> beta-D-Glucose 6-phosphate  (cytosol_0)
   Genes: kb|g.2938.peg.166

6. alpha-D-Glucose 1-phosphate 1,6-phosphomutase, EC 5.4.2.2, 5.4.2.5
   Glucose-1-phosphate <-> D-glucose-6-phosphate  (cytosol_0)
   Genes: kb|g.2938.peg.901

7. (S)-Lactate:NAD+ oxidoreductase, EC 1.1.1.27
   NAD + L-Lactate <-> NADH + Pyruvate + H+  (cytosol_0)
   Genes: (kb|g.2938.peg.1212) or (kb|g.2938.peg.1137) or (kb|g.2938.peg.2101)

8. pyruvate:thiamin diphosphate acetaldehydetransferase, EC 1.2.4.1, 2.2.1.6, 4.1.1.1
   Pyruvate + TPP + H+ -> CO2 + 2-Hydroxyethyl-ThPP  (cytosol_0)
   Genes: ((kb|g.2938.peg.373) and (kb|g.2938.peg.8)) or (kb|g.2938.peg.1693) or ((kb|g.2938.peg.638) and (kb|g.2938.peg.102))

9. 2-(alpha-Hydroxyethyl)thiamine diphosphate:lipoamide, EC 1.2.4.1
   Lipoamide + 2-Hydroxyethyl-ThPP <-> TPP + S-Acetyldihydrolipoamide  (cytosol_0)
   Genes: (kb|g.2938.peg.1693) or ((kb|g.2938.peg.638) and (kb|g.2938.peg.102))

10. acetyl-CoA:enzyme N6-(dihydrolipoyl)lysine S-acetyltransferase, EC 2.3.1.12
   Acetyl-CoA + Dihydrolipoamide <-> CoA + S-Acetyldihydrolipoamide  (cytosol_0)
   Genes: kb|g.2938.peg.83

11. D-Glyceraldehyde-3-phosphate:NAD+ oxidoreductase(phosphorylating), EC 1.2.1.12, 1.2.1.59
   NAD + Phosphate + Glyceraldehyde3-phosphate <-> NADH + 1,3-Bisphospho-D-glycerate  (cytosol_0)
   Genes: kb|g.2938.peg.1780

12. ATP:3-phospho-D-glycerate 1-phosphotransferase, EC 2.7.2.3
   ATP + H+ + 3-Phosphoglycerate <-> ADP + 1,3-Bisphospho-D-glycerate  (cytosol_0)
   Genes: kb|g.2938.peg.1111

13. Acetate:CoA ligase (AMP-forming), EC 6.2.1.1
   ATP + CoA + Acetate + H+ <-> PPi + AMP + Acetyl-CoA  (cytosol_0)
   Genes: (kb|g.2938.peg.1167) or (kb|g.2938.peg.1345) or (kb|g.2938.peg.1564)

14. Ethanol:NAD+ oxidoreductase, EC 1.1.1.1, 1.1.1.71
   NAD + Ethanol <-> NADH + H+ + Acetaldehyde  (cytosol_0)
   Genes: (kb|g.2938.peg.738) or (kb|g.2938.peg.971)

15. Salicin 6-phosphate glucohydrolase, EC 3.2.1.86
   H2O + Salicin-6P -> beta-D-Glucose 6-phosphate + Saligenin  (cytosol_0)
   Genes: kb|g.2938.peg.976

16. 2-Phospho-D-glycerate 2,3-phosphomutase, EC 5.4.2.1, 5.4.2.11, 5.4.2.12
   2-Phospho-D-glycerate <-> 3-Phosphoglycerate  (cytosol_0)
   Genes: kb|g.2938.peg.1663

17. D-Glyceraldehyde-3-phosphate ketol-isomerase, EC 5.3.1.1
   Glyceraldehyde3-phosphate <-> Glycerone-phosphate  (cytosol_0)
   Genes: (kb|g.2938.peg.934) or (kb|g.2938.peg.1569)

Genes: kb|g.2938.peg.337, kb|g.2938.peg.976, kb|g.2938.peg.901, kb|g.2938.peg.166, kb|g.2938.peg.1212, kb|g.2938.peg.1137, kb|g.2938.peg.2101, kb|g.2938.peg.373, kb|g.2938.peg.8, kb|g.2938.peg.1693, kb|g.2938.peg.638, kb|g.2938.peg.102, kb|g.2938.peg.1780, kb|g.2938.peg.1167, kb|g.2938.peg.1345, kb|g.2938.peg.1564, kb|g.2938.peg.738, kb|g.2938.peg.971, kb|g.2938.peg.83, kb|g.2938.peg.1663, kb|g.2938.peg.1459, kb|g.2938.peg.1111, kb|g.2938.peg.934, kb|g.2938.peg.1569